One subsystem of 2702.172 (emmamglass/bacterialvaginosis_interactions), a genome-scale metabolic model of Gardnerella vaginalis: 33 reactions and 6 genes.
The model file names no subsystems; reactions are grouped by the subsystem or pathway that their identifiers have in BiGG, VMH, KEGG or MetaCyc, so a group may be only a fragment of its pathway.
The model names genes by KEGG entries, such as gvh:HMPREF9231_0834. These are probably homologs, not this organism's own genes.

reaction | equation | compartment | EC | gene rule | PMID
Acyl-Coenzyme A Ligase | Palmitate + ATP + CoA → Palmitoyl-CoA + PPi + AMP + H+ | cytosol | 6.2.1.3 | gvh:HMPREF9231_0834 or gvg:HMPREF0421_20805 or gvh:HMPREF9231_0620 | -
3-Oxo-Dodecanoyl-[Acyl-Carrier Protein] Reductase | D-3-Hydroxydodecanoyl-[acp] + NADP ⇌ 3-oxododecanoyl-acp + NADPH | cytosol | 1.1.1.100, 2.3.1.85, 2.3.1.86 | gvh:HMPREF9231_0305 or gvh:HMPREF9231_0565 | -
3-oxo-dodecanoyl-[acyl-carrier protein] synthase | Decanoyl-ACP + Malonyl-acyl-carrierprotein- ⇌ CO2 + 3-oxododecanoyl-acp + ACP | cytosol | 2.3.1.179, 2.3.1.180, 2.3.1.41 | gvh:HMPREF9231_0305 | -
3-oxoacyl-[acyl-carrier-protein] synthase | Myristoyl-ACP + Malonyl-acyl-carrierprotein- ⇌ 3-oxohexadecanoyl-acp + CO2 + ACP | cytosol | 2.3.1.179, 2.3.1.180, 2.3.1.41 | gvh:HMPREF9231_0305 | -
(3R)-3-Hydroxypalmitoyl-[acyl-carrier-protein]:NADP+ oxidoreductase | R-3-hydroxypalmitoyl-acyl-carrierprotein- + NADP + 2 H+ ⇌ NADPH + 3-oxohexadecanoyl-acp | cytosol | 1.1.1.100, 2.3.1.85, 2.3.1.86 | gvh:HMPREF9231_0305 or gvh:HMPREF9231_0565 | -
Acetoacetyl-[Acyl-Carrier Protein] Synthase | Acetyl-ACP + Malonyl-acyl-carrierprotein- ⇌ Acetoacetyl-ACP + CO2 + ACP | cytosol | 2.3.1.179, 2.3.1.180, 2.3.1.41 | gvh:HMPREF9231_0305 | -
(3R)-3-Hydroxybutanoyl-[acyl-carrier protein]:NADP+ oxidoreductase | (R)-3-Hydroxybutanoyl-[acyl-carrier protein] + NADP ⇌ NADPH + Acetoacetyl-ACP | cytosol | 1.1.1.100, 2.3.1.85, 2.3.1.86 | gvh:HMPREF9231_0305 or gvh:HMPREF9231_0565 | -
3-Oxoacyl-[Acyl-Carrier-Protein] Synthase Homolog | hexadecanoyl-acp + H+ + Malonyl-acyl-carrierprotein- ⇌ 3-Oxostearoyl-[acp] + CO2 + ACP | cytosol | 2.3.1.-, 2.3.1.179, 2.3.1.41 | gvh:HMPREF9231_0305 | -
Beta-Ketoacyl-Acp Synthetase | Dodecanoyl-ACP + Malonyl-acyl-carrierprotein- ⇌ CO2 + 3-oxotetradecanoyl-acp + ACP | cytosol | 2.3.1.179, 2.3.1.180, 2.3.1.41 | gvh:HMPREF9231_0305 | -
3-Oxo-Meristoyl-[Acyl-Carrier Protein] Reductase | HMA + NADP ⇌ 3-oxotetradecanoyl-acp + NADPH | cytosol | 1.1.1.100, 2.3.1.85, 2.3.1.86 | gvh:HMPREF9231_0305 or gvh:HMPREF9231_0565 | -
FabD | Malonyl-CoA + H+ + ACP ⇌ CoA + Malonyl-acyl-carrierprotein- | cytosol | 2.3.1.39, 2.3.1.85, 2.3.1.86 | gvh:HMPREF9231_0305 | -
3-oxo-decanoyl-[acyl-carrier protein] synthase | Octanoyl-ACP + Malonyl-acyl-carrierprotein- ⇌ 3-oxodecanoyl-acp + CO2 + ACP | cytosol | 2.3.1.179, 2.3.1.180, 2.3.1.41 | gvh:HMPREF9231_0305 | -
(3R)-3-Hydroxydecanoyl-[acyl-carrier-protein]:NADP+ oxidoreductase | (R)-3-Hydroxydecanoyl-[acyl-carrier protein] + NADP ⇌ NADPH + H+ + 3-oxodecanoyl-acp | cytosol | 1.1.1.100, 2.3.1.85, 2.3.1.86 | gvh:HMPREF9231_0305 or gvh:HMPREF9231_0565 | -
3-oxoacyl-[acyl-carrier-protein] synthase III, beta-ketoacyl-ACP synthase III / 3-ketoacyl-acyl carrier protein synthase III (KAS III) | Acetyl-CoA + ACP ⇌ CoA + Acetyl-ACP | cytosol | 2.3.1.179, 2.3.1.180, 2.3.1.38 | gvh:HMPREF9231_0305 | -
3-oxo-hexanoyl-[acyl-carrier protein] synthase | Butyryl-ACP + Malonyl-acyl-carrierprotein- ⇌ 3-Oxohexanoyl-[acp] + CO2 + ACP | cytosol | 2.3.1.179, 2.3.1.180, 2.3.1.41 | gvh:HMPREF9231_0305 | -
3-Hydroxyhexanoyl-[Acyl-Carrier Protein] Reductase | NADP + D-3-Hydroxyhexanoyl-[acp] ⇌ NADPH + 3-Oxohexanoyl-[acp] | cytosol | 1.1.1.100, 2.3.1.85, 2.3.1.86 | gvh:HMPREF9231_0305 or gvh:HMPREF9231_0565 | -
3-oxo-octanoyl-[acyl-carrier protein] synthase | H+ + Hexanoyl-ACP + Malonyl-acyl-carrierprotein- ⇌ CO2 + 3-oxooctanoyl-acp + ACP | cytosol | 2.3.1.179, 2.3.1.180, 2.3.1.41 | gvh:HMPREF9231_0305 | -
(3R)-3-Hydroxyoctanoyl-[acyl-carrier-protein]:NADP+ oxidoreductase | (R)-3-Hydroxyoctanoyl-[acyl-carrier protein] + NADP ⇌ 3-oxooctanoyl-acp + NADPH + H+ | cytosol | 1.1.1.100, 2.3.1.85, 2.3.1.86 | gvh:HMPREF9231_0305 or gvh:HMPREF9231_0565 | -
Trans Dodec-2-Enoyl-[Acp] Reductase | Dodecanoyl-ACP + NAD ⇌ (2E)-Dodecenoyl-[acp] + NADH + 2 H+ | cytosol | 1.3.1.9, 2.3.1.86 | gvh:HMPREF9231_0305 | -
Fatty-Acid Synthase | D-3-Hydroxydodecanoyl-[acp] ⇌ H2O + (2E)-Dodecenoyl-[acp] | cytosol | 2.3.1.85, 2.3.1.86, 4.2.1.58 | gvh:HMPREF9231_0305 | -
2enoyl-acp reductase (c10:0) | Decanoyl-ACP + NAD ⇌ (2E)-Decenoyl-[acp] + NADH + 2 H+ | cytosol | 1.3.1.9, 2.3.1.86 | gvh:HMPREF9231_0305 | -
Fatty-Acid Synthase | (R)-3-Hydroxydecanoyl-[acyl-carrier protein] ⇌ H2O + H+ + (2E)-Decenoyl-[acp] | cytosol | 2.3.1.85, 2.3.1.86, 4.2.1.58 | gvh:HMPREF9231_0305 | -
Fatty-Acid Synthase | (R)-3-Hydroxyoctanoyl-[acyl-carrier protein] ⇌ (2E)-Octenoyl-[acp] + H2O | cytosol | 2.3.1.85, 2.3.1.86, 4.2.1.58 | gvh:HMPREF9231_0305 | -
Trans Oct-2-Enoyl-[Acp] Reductase | Octanoyl-ACP + NAD ⇌ NADH + H+ + (2E)-Octenoyl-[acp] | cytosol | 1.3.1.9, 2.3.1.86 | gvh:HMPREF9231_0305 | -
Fatty-Acid Synthase | HMA ⇌ (2E)-Tetradecenoyl-[acp] + H2O | cytosol | 2.3.1.85, 2.3.1.86, 4.2.1.59 | gvh:HMPREF9231_0305 | -
C-acyltransferase(decarboxylating, oxoacyl- and enoyl-reducing) | NAD + Myristoyl-ACP ⇌ NADH + 2 H+ + (2E)-Tetradecenoyl-[acp] | cytosol | 1.3.1.9, 2.3.1.86 | gvh:HMPREF9231_0305 | -
2enoyl-acp reductase (c16:0) | NAD + hexadecanoyl-acp ⇌ (2E)-Hexadecenoyl-[acp] + NADH + H+ | cytosol | 1.3.1.9, 2.3.1.86 | gvh:HMPREF9231_0305 | -
Fatty-Acid Synthase | 2 H+ + R-3-hydroxypalmitoyl-acyl-carrierprotein- ⇌ H2O + (2E)-Hexadecenoyl-[acp] | cytosol | 2.3.1.85, 2.3.1.86, 4.2.1.61 | gvh:HMPREF9231_0305 | -
Trans Hex-2-Enoyl-[Acp]-Reductase | Hexanoyl-ACP + NAD ⇌ (2E)-Hexenoyl-[acp] + NADH + H+ | cytosol | 1.3.1.9, 2.3.1.86 | gvh:HMPREF9231_0305 | -
Fatty-Acid Synthase | D-3-Hydroxyhexanoyl-[acp] ⇌ H2O + (2E)-Hexenoyl-[acp] | cytosol | 2.3.1.85, 2.3.1.86, 4.2.1.58 | gvh:HMPREF9231_0305 | -
2enoyl-acp reductase (c4:0) | Butyryl-ACP + NAD ⇌ But-2-enoyl-[acyl-carrier protein] + NADH + 2 H+ | cytosol | 1.3.1.9, 2.3.1.86 | gvh:HMPREF9231_0305 | -
Crotonoyl-[Acyl-Carrier-Protein] Hydratase | (R)-3-Hydroxybutanoyl-[acyl-carrier protein] ⇌ H2O + But-2-enoyl-[acyl-carrier protein] | cytosol | 4.2.1.58 | gvh:HMPREF9231_0305 | -
ACCOACr | ATP + Acetyl-CoA + H2CO3 → ADP + Phosphate + H+ + Malonyl-CoA | cytosol | 6.4.1.2 | gvg:HMPREF0421_21230 | -

Genes: gvh:HMPREF9231_0834, gvg:HMPREF0421_20805, gvh:HMPREF9231_0620, gvh:HMPREF9231_0305, gvh:HMPREF9231_0565, gvg:HMPREF0421_21230

Subsystem: Fatty acid biosynthesis